Ubiquinone and other terpenoid-quinone biosynthesis in Marinobacter salarius
Subsystem of KBase model GCF_000831005.1, a genome-scale metabolic model of Marinobacter salarius. It holds 14 reactions and 10 genes.
The model file names no subsystems; reactions are grouped by the subsystem or pathway that their identifiers have in BiGG, VMH, KEGG or MetaCyc, so a group may be only a fragment of its pathway.

1. solanesyl-diphosphate:4-hydroxybenzoate nonaprenyltransferase, EC 2.5.1.39
   4-Hydroxybenzoate + Solanesyl diphosphate <-> PPi + H+ + Nonaprenyl-4-hydroxybenzoate  (cytosol)
   Genes: AU15_RS01775

2. L-Tyrosine:2-oxoglutarate aminotransferase, EC 2.6.1.1, 2.6.1.5, 2.6.1.57
   2-Oxoglutarate + L-Tyrosine <-> L-Glutamate + p-hydroxyphenylpyruvate  (cytosol)
   Genes: (AU15_RS15210 and AU15_RS16155 and AU15_RS06110) or (AU15_RS00955 and AU15_RS06065)

3. all-trans-octaprenyl-diphosphate:4-hydroxybenzoate 3-octaprenyltransferase, EC 2.5.1.-, 2.5.1.39
   4-Hydroxybenzoate + Farnesylfarnesylgeraniol -> PPi + H+ + 3-Octaprenyl-4-hydroxybenzoate  (cytosol)
   Genes: AU15_RS01775

4. 3-octaprenyl-4-hydroxybenzoate carboxy-lyase, EC 4.1.1.-
   H+ + 3-Octaprenyl-4-hydroxybenzoate -> CO2 + 2-Octaprenylphenol  (cytosol)
   Genes: AU15_RS08220

5. rxn03394, EC 1.14.13.-
   NADPH + O2 + H+ + 2-Octaprenylphenol -> H2O + NADP + 2-Octaprenyl-6-hydroxyphenol  (cytosol)
   Genes: AU15_RS16595

6. S-adenosyl-L-methionine:3-(all-trans-octaprenyl)benzene-1,2-diol 2-O-methyltransferase, EC 2.1.1.222
   S-Adenosyl-L-methionine + 2-Octaprenyl-6-hydroxyphenol <-> S-Adenosyl-homocysteine + H+ + 2-Octaprenyl-6-methoxyphenol  (cytosol)
   Genes: AU15_RS13940

7. 3-demethylubiquinone-9 3-o-methyltransferase, EC 2.1.1.64
   S-Adenosyl-L-methionine + 2-Octaprenyl-3-methyl-5-hydroxy-6-methoxy-1,4-benzoquinone <-> S-Adenosyl-homocysteine + H+ + Ubiquinone-8  (cytosol)
   Genes: AU15_RS13940

8. rxn03397_c0, EC 2.1.1.201
   S-Adenosyl-L-methionine + 2-Octaprenyl-6-methoxy-1,4-benzoquinone -> S-Adenosyl-homocysteine + H+ + 2-Octaprenyl-3-methyl-6-methoxy-1,4-benzoquinone  (cytosol)

9. 2-Octaprenyl-3-methyl-6-methoxy-1,4-benzoquinone ,NADPH2:oxygen oxidoreductase, EC 1.14.13.-
   NADPH + O2 + H+ + 2-Octaprenyl-3-methyl-6-methoxy-1,4-benzoquinone -> H2O + NADP + 2-Octaprenyl-3-methyl-5-hydroxy-6-methoxy-1,4-benzoquinone  (cytosol)

10. (1R,6R)-6-hydroxy-2-succinylcyclohexa-2,4-diene-1-carboxylate hydrolyase (2-succinylbenzoate-forming), EC 4.2.1.113
   SHCHC -> H2O + Succinylbenzoate  (cytosol)

11. O-Succinylbenzoate:CoA ligase (AMP-forming), EC 6.2.1.26
   ATP + CoA + Succinylbenzoate -> PPi + AMP + H+ + Succinylbenzoyl-CoA  (cytosol)

12. O-Succinylbenzoyl-CoA 1,4-dihydroxy-2-naphthoate-lyase, EC 4.1.3.36
   Succinylbenzoyl-CoA -> CoA + 1-4-Dihydroxy-2-naphthoate  (cytosol)
   Genes: AU15_RS21155

13. 4-(2-carboxyphenyl)-4-oxobutanoyl-CoA dehydratase (cyclizing), EC 4.1.3.36
   H+ + Succinylbenzoyl-CoA -> H2O + 1,4-Dihydroxy-2-naphthoyl-CoA  (cytosol)
   Genes: AU15_RS21155

14. Chorismate hydroxymutase, EC 5.4.4.2, 5.4.99.6
   Chorismate -> Isochorismate  (cytosol)